Pathway: Nitrogen cycle - Bradyrhizobium japonicum E109
KEGG pathway bjp01310
Organism: Bradyrhizobium japonicum E109 (Prokaryotes > Bacteria > Alphaproteobacteria > Bradyrhizobium)
The steps and any description are KEGG's general ones. This genome's genes are matched to them by orthology.
Class: Pathway map

This map is essentially the same as map00910 Nitrogen metabolism, but an emphasis here is how chemical compounds are transformed as a biogeochemical cycle and how different microorganisms are involved in specific transformation processes represented by KEGG module M numbers. They include: nitrogen fixation of converting atmospheric nitrogen to ammonia by diazotrophs, such as Rhizobium and Klebsiella, nitrification or oxidation of ammonia to nitrite and nitrate by denitrifying bacteria, such as Nitrosospira, denitrification or reduction of nitrate ultimately to molecular nitrogen by denitrifying bacteria, such as Pseudomonas, dissimilatory nitrate reduction from nitrate to ammonia by many bacteria including Enterobacteria, and annamox or anaerobic ammonium oxidation for conversion of nitrite and ammonium ion directly to molecular nitrogen by certain Planctomycetota. In the nitrogen cycle, eukaryotes are involved only in the energy-consuming assimilatory nitrate reduction. More details of organism groups responsible for each transformation step can be viewed from Taxonomy mapping.

## Assimilatory nitrate reduction, nitrate => ammonia (module M00531, complete in this genome)
1) Nitrate => Nitrite. Nitrite + Acceptor + H2O <=> Nitrate + Reduced acceptor (R00798, EC 1.7.99.-). Catalysed by assimilatory nitrate reductase catalytic subunit: RN69_33745; nitrate reductase (cytochrome): RN69_11590; nitrate reductase (cytochrome), electron transfer subunit: RN69_11585.
2) Nitrite => Ammonia. Ammonia + 2 H2O + 6 Oxidized ferredoxin <=> Nitrite + 6 Reduced ferredoxin + 6 H+ (R00790, EC 1.7.7.1). Catalysed by ferredoxin-nitrite reductase: nirA (RN69_24920).

## Denitrification, nitrate => nitrogen (module M00529, partly present)
1) Nitrate => Nitrite. Reaction R00798 (RN69_33745, RN69_11590, RN69_11585), as in step 1 of module M00531.
- Alternative to step 1: Nitrate => Nitrite. 2 Ferrocytochrome + Nitrate <=> 2 Ferricytochrome + Nitrite + H2O (R03071, EC 1.9.6.1). Catalysed by nitrate reductase (cytochrome): RN69_11590.
2) Nitrite => Nitric oxide. Nitric oxide + H2O + Ferricytochrome c <=> Nitrite + Ferrocytochrome c + H+ (R00783, EC 1.7.2.1). Catalysed by nitrite reductase (NO-forming): RN69_11365. Alternatively: Nitric oxide + H2O + Oxidized azurin <=> Nitrite + Reduced azurin + H+ (R00785, EC 1.7.2.1). Catalysed by nitrite reductase (NO-forming): RN69_11365.
3) Nitric oxide => Nitrous oxide. 2 Nitric oxide + 2 Ferrocytochrome c + 2 H+ <=> Nitrous oxide + 2 Ferricytochrome c + H2O (R00294, EC 1.7.2.5). Catalysed by nitric oxide reductase subunit C: RN69_31685; nitric oxide reductase subunit B: RN69_31680.
4) Nitrous oxide => Nitrogen. Reaction R02804. No gene is listed for this step.

## Further reactions
- Nitrogen => Ammonia. 16 ATP + Nitrogen + 8 Reduced ferredoxin + 8 H+ + 16 H2O <=> 16 Orthophosphate + 16 ADP + 8 Oxidized ferredoxin + 2 Ammonia + Hydrogen (R05185, EC 1.18.6.1). Catalysed by nitrogenase molybdenum-iron protein alpha chain: RN69_39225; nitrogenase iron protein NifH: nifH (RN69_39105); nitrogenase molybdenum-iron protein beta chain: RN69_39220.

## Modules complete in this genome
- Assimilatory nitrate reduction, nitrate => ammonia (M00531)
- Nitrogen fixation, nitrogen => ammonia (M00175)
